BiGGr 562_61628: Metabolite Repair
Organism: Escherichia coli (genome 562.61628)
8 reactions and 2 genes.
The model file names no subsystems; reactions are grouped by the subsystem or pathway that their identifiers have in BiGG, VMH, KEGG or MetaCyc, so a group may be only a fragment of its pathway.

- ADP(3-) + (S)-NADPHX(4-) -> adenosine 5'-monophosphate(2-) + hydron + NADPH(4-) + phosphate in the cytosol. NADPHX dehydratase, encoded by BDJGFDGB_01807. Rhea 32235.
- H2O + NADPH(4-) -> (R)-NADPHX(4-) in the cytosol. NADPH hydratase, encoded by BDJGFDGB_04153. Rhea 57368.
- (R)-NADPHX(4-) <-> (S)-NADPHX(4-) in the cytosol. NADPHX epimerase, encoded by BDJGFDGB_01807. Rhea 32227.
- H2O + NADPH(4-) -> (S)-NADPHX(4-) in the cytosol. NADPH hydratase, encoded by BDJGFDGB_04153. Rhea 57372.
- H2O + NADH(2-) -> (R)-NADHX(2-) in the cytosol. NADH hydratase, encoded by BDJGFDGB_04153. Rhea 57360.
- (S)-NADHX(2-) <-> (R)-NADHX(2-) in the cytosol. NADHX epimerase, encoded by BDJGFDGB_01807. Rhea 32215.
- ADP(3-) + (S)-NADHX(2-) -> adenosine 5'-monophosphate(2-) + hydron + NADH(2-) + phosphate in the cytosol. NADHX dehydratase, encoded by BDJGFDGB_01807. Rhea 32223.
- H2O + NADH(2-) -> (S)-NADHX(2-) in the cytosol. NADH hydratase, encoded by BDJGFDGB_04153. Rhea 57364.

Genes: BDJGFDGB_01807, BDJGFDGB_04153